# Microbial metabolism in diverse environments - Dipodomys spectabilis (banner-tailed kangaroo rat)
KEGG pathway dsp01120
Organism: Dipodomys spectabilis (banner-tailed kangaroo rat) (Eukaryotes > Animals > Mammals > Rodents)
Projected from a reference pathway through KEGG orthologs, so not all of it need apply to this organism.
Class: Pathway map

Pentose phosphate pathway (Pentose phosphate cycle) (module M00004, complete in this genome):
(1) beta-D-Glucose 6-phosphate <=> D-Glucono-1,5-lactone 6-phosphate. beta-D-Glucose 6-phosphate + NADP+ <=> D-Glucono-1,5-lactone 6-phosphate + NADPH + H+ (R02736, EC 1.1.1.363, 1.1.1.49). Catalysed by glucose-6-phosphate 1-dehydrogenase: G6pd (122097004). Alternatively: beta-D-Glucose 6-phosphate + NAD+ <=> D-Glucono-1,5-lactone 6-phosphate + NADH + H+ (R10907, EC 1.1.1.363). Catalysed by glucose-6-phosphate 1-dehydrogenase: G6pd.
(2) D-Glucono-1,5-lactone 6-phosphate <=> 6-Phospho-D-gluconate. D-Glucono-1,5-lactone 6-phosphate + H2O <=> 6-Phospho-D-gluconate (R02035, EC 3.1.1.31). Catalysed by 6-phosphogluconolactonase: Pgls (122100841).
(3) 6-Phospho-D-gluconate <=> D-Ribulose 5-phosphate. 6-Phospho-D-gluconate + NADP+ <=> D-Ribulose 5-phosphate + CO2 + NADPH + H+ (R01528, EC 1.1.1.44). Catalysed by 6-phosphogluconate dehydrogenase: Pgd (122121456). Alternatively: 6-Phospho-D-gluconate + NAD+ <=> D-Ribulose 5-phosphate + CO2 + NADH + H+ (R10221, EC 1.1.1.343). Catalysed by 6-phosphogluconate dehydrogenase: Pgd.
(4) D-Ribulose 5-phosphate <=> D-Xylulose 5-phosphate (R01529, EC 5.1.3.1). Catalysed by ribulose-phosphate 3-epimerase: Rpe (122107453).
(5) From the product of step 3: D-Ribulose 5-phosphate <=> D-Ribose 5-phosphate. D-Ribose 5-phosphate <=> D-Ribulose 5-phosphate (R01056, EC 5.3.1.6). Catalysed by ribose 5-phosphate isomerase A: Rpia (122116857).
(6) D-Ribose 5-phosphate + D-Xylulose 5-phosphate <=> Sedoheptulose 7-phosphate + D-Glyceraldehyde 3-phosphate. Sedoheptulose 7-phosphate + D-Glyceraldehyde 3-phosphate <=> D-Ribose 5-phosphate + D-Xylulose 5-phosphate (R01641, EC 2.2.1.1). Catalysed by transketolase: Tktl1 (122097035), Tkt (122107950), Tktl2 (122126165).
(7) Sedoheptulose 7-phosphate + D-Glyceraldehyde 3-phosphate <=> D-Erythrose 4-phosphate + D-Fructose 6-phosphate (R08575, EC 2.2.1.2). Catalysed by transaldolase: Taldo1 (122102584).
(8) D-Erythrose 4-phosphate + D-Xylulose 5-phosphate <=> D-Fructose 6-phosphate + D-Glyceraldehyde 3-phosphate. D-Fructose 6-phosphate + D-Glyceraldehyde 3-phosphate <=> D-Erythrose 4-phosphate + D-Xylulose 5-phosphate (R01067, EC 2.2.1.1). Catalysed by transketolase: Tktl1, Tkt, Tktl2.
(9) D-Fructose 6-phosphate <=> alpha-D-Glucose 6-phosphate. alpha-D-Glucose 6-phosphate <=> D-Fructose 6-phosphate (R13199, EC 5.3.1.9). Catalysed by glucose-6-phosphate isomerase: Gpi (122097577).
(10) alpha-D-Glucose 6-phosphate <=> beta-D-Glucose 6-phosphate (R02739, EC 5.3.1.9). Catalysed by glucose-6-phosphate isomerase: Gpi.

Reductive pentose phosphate cycle (Calvin cycle) (module M00165, partly present):
(1) CO2 + D-Ribulose 1,5-bisphosphate <=> 3-Phospho-D-glycerate. D-Ribulose 1,5-bisphosphate + CO2 + H2O <=> 2 3-Phospho-D-glycerate (R00024, EC 4.1.1.39). Catalysed by ribulose-bisphosphate carboxylase large chain: 122101733, 122102257.
(2) 3-Phospho-D-glycerate <=> 3-Phospho-D-glyceroyl phosphate. ATP + 3-Phospho-D-glycerate <=> ADP + 3-Phospho-D-glyceroyl phosphate (R01512, EC 2.7.2.3). Catalysed by phosphoglycerate kinase: Pgk1 (122097655), Pgk2 (122101607).
(3) 3-Phospho-D-glyceroyl phosphate <=> D-Glyceraldehyde 3-phosphate. Reaction R01061 or R01063. No gene is listed for this step.
(4) D-Glyceraldehyde 3-phosphate <=> Glycerone phosphate (R01015, EC 5.3.1.1). Catalysed by triosephosphate isomerase (TIM): Tpi1 (122101956).
(5) D-Glyceraldehyde 3-phosphate + Glycerone phosphate <=> D-Fructose 1,6-bisphosphate. D-Fructose 1,6-bisphosphate <=> Glycerone phosphate + D-Glyceraldehyde 3-phosphate (R01068, EC 4.1.2.13). Catalysed by fructose-bisphosphate aldolase, class I: Aldoa (122096214), Aldoc (122118816), Aldob (122122142).
(6) D-Fructose 1,6-bisphosphate <=> D-Fructose 6-phosphate. D-Fructose 1,6-bisphosphate + H2O <=> D-Fructose 6-phosphate + Orthophosphate (R00762, EC 3.1.3.11). Catalysed by fructose-1,6-bisphosphatase I: Fbp2 (122113547), Fbp1 (122113549).
(7) D-Fructose 6-phosphate + D-Glyceraldehyde 3-phosphate <=> D-Erythrose 4-phosphate + D-Xylulose 5-phosphate. Reaction R01067 (Tktl1, Tkt, Tktl2), as in step 8 of module M00004.
(8) D-Erythrose 4-phosphate + Glycerone phosphate <=> Sedoheptulose 1,7-bisphosphate. Sedoheptulose 1,7-bisphosphate <=> Glycerone phosphate + D-Erythrose 4-phosphate (R01829, EC 4.1.2.13). Catalysed by fructose-bisphosphate aldolase, class I: Aldoa, Aldoc, Aldob.
(9) From the product of step 7: D-Erythrose 4-phosphate + D-Fructose 6-phosphate <=> Sedoheptulose 7-phosphate + D-Glyceraldehyde 3-phosphate. Reaction R08575 (Taldo1), as in step 7 of module M00004.
(10) From the product of step 8: Sedoheptulose 1,7-bisphosphate <=> Sedoheptulose 7-phosphate. Reaction R01845. No gene is listed for this step.
(11) Sedoheptulose 7-phosphate + D-Glyceraldehyde 3-phosphate <=> D-Ribose 5-phosphate + D-Xylulose 5-phosphate. Reaction R01641 (Tktl1, Tkt, Tktl2), as in step 6 of module M00004.
(12) D-Ribose 5-phosphate <=> D-Ribulose 5-phosphate. Reaction R01056 (Rpia), as in step 5 of module M00004.
(13) From the product of step 11: D-Xylulose 5-phosphate <=> D-Ribulose 5-phosphate. Reaction R01529 (Rpe), as in step 4 of module M00004.
(14) D-Ribulose 5-phosphate <=> D-Ribulose 1,5-bisphosphate. Reaction R01523. No gene is listed for this step.

Further reactions:
Acetyl-CoA <=> Malonyl-CoA. ATP + Acetyl-CoA + HCO3- <=> ADP + Orthophosphate + Malonyl-CoA (R00742, EC 6.4.1.2). Catalysed by acetyl-CoA carboxylase / biotin carboxylase 2: Acacb (122102681); acetyl-CoA carboxylase / biotin carboxylase 1: Acaca (122117269).
3-Hydroxypropionyl-CoA <=> Propenoyl-CoA. 3-Hydroxypropionyl-CoA <=> Propenoyl-CoA + H2O (R03045, EC 4.2.1.17). Catalysed by enoyl-CoA hydratase: Echs1 (122127831); enoyl-CoA hydratase / 3-hydroxyacyl-CoA dehydrogenase / 3,2-trans-enoyl-CoA isomerase: 122097828, 122097848; enoyl-CoA hydratase / long-chain 3-hydroxyacyl-CoA dehydrogenase: Hadha (122122455).
Propanoyl-CoA <=> (S)-Methylmalonyl-CoA. ATP + Propanoyl-CoA + HCO3- <=> ADP + Orthophosphate + (S)-Methylmalonyl-CoA (R01859, EC 6.4.1.3). Catalysed by propionyl-CoA carboxylase alpha subunit: 122110156, Pcca (122122682); propionyl-CoA carboxylase beta subunit: Pccb (122099868).
(S)-Methylmalonyl-CoA <=> (R)-Methylmalonyl-CoA. (R)-Methylmalonyl-CoA <=> (S)-Methylmalonyl-CoA (R02765, EC 5.1.99.1). Catalysed by methylmalonyl-CoA/ethylmalonyl-CoA epimerase: Mcee (122123955).
(R)-Methylmalonyl-CoA <=> Succinyl-CoA (R00833, EC 5.4.99.2). Catalysed by methylmalonyl-CoA mutase: Mmut (122101482).
Succinate <=> Fumarate. Quinone + Succinate <=> Hydroquinone + Fumarate (R02164, EC 1.3.5.1). Catalysed by succinate dehydrogenase (ubiquinone) flavoprotein subunit: Sdha (122120947); succinate dehydrogenase (ubiquinone) iron-sulfur subunit: Sdhb (122099154); succinate dehydrogenase (ubiquinone) cytochrome b560 subunit: Sdhc (122109696); succinate dehydrogenase (ubiquinone) membrane anchor subunit: Sdhd (122110255), 122124981.
Fumarate <=> (S)-Malate. (S)-Malate <=> Fumarate + H2O (R01082, EC 4.2.1.2). Catalysed by fumarate hydratase, class II: Fh (122103797).
Crotonoyl-CoA <=> (S)-3-Hydroxybutanoyl-CoA. (S)-3-Hydroxybutanoyl-CoA <=> Crotonoyl-CoA + H2O (R03026, EC 4.2.1.17). Catalysed by enoyl-CoA hydratase: Echs1; enoyl-CoA hydratase / 3-hydroxyacyl-CoA dehydrogenase / 3,2-trans-enoyl-CoA isomerase: 122097828, 122097848; enoyl-CoA hydratase / long-chain 3-hydroxyacyl-CoA dehydrogenase: Hadha.
(S)-3-Hydroxybutanoyl-CoA <=> Acetoacetyl-CoA. (S)-3-Hydroxybutanoyl-CoA + NAD+ <=> Acetoacetyl-CoA + NADH + H+ (R01975, EC 1.1.1.35). Catalysed by 3-hydroxyacyl-CoA dehydrogenase: Hadh (122127158); enoyl-CoA hydratase / 3-hydroxyacyl-CoA dehydrogenase / 3,2-trans-enoyl-CoA isomerase: 122097828, 122097848.
Acetoacetyl-CoA <=> Acetyl-CoA. 2 Acetyl-CoA <=> CoA + Acetoacetyl-CoA (R00238, EC 2.3.1.9). Catalysed by acetyl-CoA C-acetyltransferase: Acat1 (122110403), 122116106, 122116108.
Pyruvate <=> Oxaloacetate. ATP + Pyruvate + HCO3- <=> ADP + Orthophosphate + Oxaloacetate (R00344, EC 6.4.1.1). Catalysed by pyruvate carboxylase: Pc (122104835).
Oxaloacetate <=> (S)-Malate. (S)-Malate + NAD+ <=> Oxaloacetate + NADH + H+ (R00342, EC 1.1.1.37). Catalysed by malate dehydrogenase: Mdh1 (122117517); malate dehydrogenase: Mdh2 (122113803).
2-Oxoglutarate <=> Isocitrate. Isocitrate + NADP+ <=> 2-Oxoglutarate + CO2 + NADPH + H+ (R00267, EC 1.1.1.42). Catalysed by isocitrate dehydrogenase: Idh2 (122099990), Idh1 (122107352).
Isocitrate <=> cis-Aconitate. Isocitrate <=> cis-Aconitate + H2O (R01900, EC 4.2.1.3). Catalysed by aconitate hydratase: Aco1 (122123213), Aco2 (122123531).
cis-Aconitate <=> Citrate. Citrate <=> cis-Aconitate + H2O (R01325, EC 4.2.1.3). Catalysed by aconitate hydratase: Aco1, Aco2.
Citrate <=> Acetyl-CoA. ATP + Citrate + CoA <=> ADP + Orthophosphate + Acetyl-CoA + Oxaloacetate (R00352, EC 2.3.3.8). Catalysed by ATP citrate (pro-S)-lyase: Acly (122103208).
(2S)-Ethylmalonyl-CoA <=> (2R)-Ethylmalonyl-CoA (R09979, EC 5.1.99.1). Catalysed by methylmalonyl-CoA/ethylmalonyl-CoA epimerase: Mcee.
Oxaloacetate + Acetyl-CoA <=> Citrate. Citrate + CoA <=> Acetyl-CoA + H2O + Oxaloacetate (R00351, EC 2.3.3.1). Catalysed by citrate synthase: Cs (122124043).
Isocitrate <=> Oxalosuccinate. Isocitrate + NADP+ <=> Oxalosuccinate + NADPH + H+ (R01899, EC 1.1.1.42). Catalysed by isocitrate dehydrogenase: Idh2, Idh1.
Oxalosuccinate <=> 2-Oxoglutarate. Oxalosuccinate <=> 2-Oxoglutarate + CO2 (R00268, EC 1.1.1.42). Catalysed by isocitrate dehydrogenase: Idh2, Idh1.
2-Oxoglutarate <=> L-Glutamate. L-Glutamate + NADP+ + H2O <=> 2-Oxoglutarate + Ammonia + NADPH + H+ (R00248, EC 1.4.1.3). Catalysed by glutamate dehydrogenase (NAD(P)+): 122106181, Glud1 (122116473).
Glutaryl-CoA <=> Crotonoyl-CoA. Glutaryl-CoA + Electron-transferring flavoprotein <=> Crotonoyl-CoA + Reduced electron-transferring flavoprotein + CO2 (R02488, EC 1.3.8.6). Catalysed by glutaryl-CoA dehydrogenase: Gcdh (122100307).
L-2-Aminoadipate <=> 2-Oxoadipate. L-2-Aminoadipate + 2-Oxoglutarate <=> 2-Oxoadipate + L-Glutamate (R01939, EC 2.6.1.39). Catalysed by kynurenine/2-aminoadipate aminotransferase: Aadat (122126864).
Glycine <=> L-Serine. 5,10-Methylenetetrahydrofolate + Glycine + H2O <=> Tetrahydrofolate + L-Serine (R00945, EC 2.1.2.1). Catalysed by glycine hydroxymethyltransferase: Shmt1 (122103227), Shmt2 (122124166).
L-Serine <=> Hydroxypyruvate. L-Serine + Glyoxylate <=> Hydroxypyruvate + Glycine (R00588, EC 2.6.1.45). Catalysed by alanine-glyoxylate transaminase / serine-glyoxylate transaminase / serine-pyruvate transaminase: Agxt (122115671).
Hydroxypyruvate <=> D-Glycerate. D-Glycerate + NAD+ <=> Hydroxypyruvate + NADH + H+ (R01388, EC 1.1.1.81). Catalysed by glyoxylate/hydroxypyruvate reductase: Grhpr (122122992).
D-Glycerate <=> 2-Phospho-D-glycerate. D-Glycerate + ATP <=> 2-Phospho-D-glycerate + ADP (R08572, EC 2.7.1.165). Catalysed by glycerate 2-kinase: Glyctk (122095721).
2-Phospho-D-glycerate <=> Phosphoenolpyruvate. 2-Phospho-D-glycerate <=> Phosphoenolpyruvate + H2O (R00658, EC 4.2.1.11). Catalysed by enolase 1/2/3: Eno2 (122101951), Eno3 (122108575), Eno1 (122121496).
5-Carboxy-2-pentenoyl-CoA <=> (3S)-3-Hydroxyadipyl-CoA. 5-Carboxy-2-pentenoyl-CoA + H2O <=> (3S)-3-Hydroxyadipyl-CoA (R06942, EC 4.2.1.17). Catalysed by enoyl-CoA hydratase: Echs1; enoyl-CoA hydratase / 3-hydroxyacyl-CoA dehydrogenase / 3,2-trans-enoyl-CoA isomerase: 122097828, 122097848; enoyl-CoA hydratase / long-chain 3-hydroxyacyl-CoA dehydrogenase: Hadha.
(3S)-3-Hydroxyadipyl-CoA <=> 3-Oxoadipyl-CoA. (3S)-3-Hydroxyadipyl-CoA + NAD+ <=> 3-Oxoadipyl-CoA + NADH + H+ (R06941, EC 1.1.1.35). Catalysed by 3-hydroxyacyl-CoA dehydrogenase: Hadh; enoyl-CoA hydratase / 3-hydroxyacyl-CoA dehydrogenase / 3,2-trans-enoyl-CoA isomerase: 122097828, 122097848.
Oxaloacetate <=> L-Aspartate. L-Aspartate + 2-Oxoglutarate <=> Oxaloacetate + L-Glutamate (R00355, EC 2.6.1.1). Catalysed by aspartate aminotransferase, cytoplasmic: Got1 (122115892), Got1l1 (122125054); aspartate aminotransferase, mitochondrial: Got2 (122119415).
Pyruvate <=> L-Alanine. L-Alanine + 2-Oxoglutarate <=> Pyruvate + L-Glutamate (R00258, EC 2.6.1.2). Catalysed by alanine transaminase: Gpt2 (122096850), Gpt (122098873).
Acetate <=> Acetyl-CoA. ATP + Acetate + CoA <=> AMP + Diphosphate + Acetyl-CoA (R00235, EC 6.2.1.1). Catalysed by acetyl-CoA synthetase: Acss1 (122096016), Acss2 (122120353).
Formate + Tetrahydrofolate <=> 10-Formyltetrahydrofolate. Tetrahydrofolate + Formate + ATP <=> ADP + Orthophosphate + 10-Formyltetrahydrofolate (R00943, EC 6.3.4.3). Catalysed by methylenetetrahydrofolate dehydrogenase (NADP+) / methenyltetrahydrofolate cyclohydrolase / formyltetrahydrofolate synthetase: Mthfd1 (122110013).
10-Formyltetrahydrofolate <=> 5,10-Methenyltetrahydrofolate. 5,10-Methenyltetrahydrofolate + H2O <=> 10-Formyltetrahydrofolate + H+ (R01655, EC 3.5.4.9). Catalysed by methylenetetrahydrofolate dehydrogenase (NADP+) / methenyltetrahydrofolate cyclohydrolase / formyltetrahydrofolate synthetase: Mthfd1.
5,10-Methenyltetrahydrofolate <=> 5,10-Methylenetetrahydrofolate. 5,10-Methylenetetrahydrofolate + NADP+ <=> 5,10-Methenyltetrahydrofolate + NADPH (R01220, EC 1.5.1.5). Catalysed by methylenetetrahydrofolate dehydrogenase (NADP+) / methenyltetrahydrofolate cyclohydrolase / formyltetrahydrofolate synthetase: Mthfd1.
(2R)-3-Sulfolactate <=> 3-Sulfopyruvate. (2R)-3-Sulfolactate + NAD+ <=> 3-Sulfopyruvate + NADH + H+ (R07136, EC 1.1.1.37). Catalysed by malate dehydrogenase: Mdh1; malate dehydrogenase: Mdh2.
3-Oxopropanoate <=> Acetyl-CoA. 3-Oxopropanoate + CoA + NAD+ <=> Acetyl-CoA + CO2 + NADH + H+ (R00705, EC 1.2.1.18, 1.2.1.27). Catalysed by malonate-semialdehyde dehydrogenase (acetylating) / methylmalonate-semialdehyde dehydrogenase: Aldh6a1 (122118654).
3-Oxopropanoate <=> Acetyl-CoA. 3-Oxopropanoate + CoA + NADP+ <=> Acetyl-CoA + CO2 + NADPH + H+ (R00706, EC 1.2.1.18). Catalysed by malonate-semialdehyde dehydrogenase (acetylating) / methylmalonate-semialdehyde dehydrogenase: Aldh6a1.
Glycerone <=> Glycerone phosphate. ATP + Glycerone <=> ADP + Glycerone phosphate (R01011, EC 2.7.1.29). Catalysed by triose/dihydroxyacetone kinase / FAD-AMP lyase (cyclizing): Tkfc (122104884).
D-Fructose 6-phosphate <=> D-Fructose 1,6-bisphosphate. ATP + D-Fructose 6-phosphate <=> ADP + D-Fructose 1,6-bisphosphate (R00756, EC 2.7.1.11). Catalysed by 6-phosphofructokinase 1: Pfkl (122101296), Pfkm (122106161), Pfkp (122113003).
(S)-Malate <=> Pyruvate + CO2. (S)-Malate + NADP+ <=> Pyruvate + CO2 + NADPH + H+ (R00216, EC 1.1.1.40). Catalysed by malate dehydrogenase (oxaloacetate-decarboxylating)(NADP+): Me1 (122100764), Me3 (122115092).
Sulfate <=> Adenylyl sulfate. ATP + Sulfate <=> Diphosphate + Adenylyl sulfate (R00529, EC 2.7.7.4). Catalysed by 3'-phosphoadenosine 5'-phosphosulfate synthase: Papss2 (122115998), Papss1 (122127144).
Adenylyl sulfate <=> 3'-Phosphoadenylyl sulfate. ATP + Adenylyl sulfate <=> ADP + 3'-Phosphoadenylyl sulfate (R00509, EC 2.7.1.25). Catalysed by 3'-phosphoadenosine 5'-phosphosulfate synthase: Papss2, Papss1.
Acetaldehyde <=> Acetate. Acetaldehyde + NAD+ + H2O <=> Acetate + NADH + H+ (R00710, EC 1.2.1.3). Catalysed by aldehyde dehydrogenase (NAD+): Aldh2 (122098512), Aldh3a2 (122103182), Aldh1b1 (122122606); aldehyde dehydrogenase family 9 member A1: Aldh9a1 (122106062); aldehyde dehydrogenase family 7 member A1: Aldh7a1 (122103983).
Acetaldehyde <=> Acetate. Acetaldehyde + NADP+ + H2O <=> Acetate + NADPH + H+ (R00711, EC 1.2.1.5). Catalysed by aldehyde dehydrogenase (NAD(P)+): Aldh3a1 (122103367), Aldh3b1 (122104953), Aldh3b2 (122104968).
Ethylene oxide <=> Ethylene glycol. Ethylene oxide + H2O <=> Ethylene glycol (R05842, EC 3.3.2.10). Catalysed by soluble epoxide hydrolase / lipid-phosphate phosphatase: Ephx2 (122123504).
Glycolate <=> Glyoxylate. Glycolate + NADP+ <=> Glyoxylate + NADPH + H+ (R00465, EC 1.1.1.79). Catalysed by glyoxylate/hydroxypyruvate reductase: Grhpr.
Glycolate <=> Glyoxylate. Glycolate + Oxygen <=> Glyoxylate + Hydrogen peroxide (R00475, EC 1.1.3.15). Catalysed by (S)-2-hydroxy-acid oxidase: Hao2 (122118383), Hao1 (122120307).
Succinate <=> Succinyl-CoA. ITP + Succinate + CoA <=> IDP + Orthophosphate + Succinyl-CoA (R00727, EC 6.2.1.4). Catalysed by succinyl-CoA synthetase alpha subunit: Suclg1 (122116876); succinyl-CoA synthetase beta subunit: Suclg2 (122107959), Sucla2 (122112551).
Fumarate + Acetoacetate <=> 4-Fumarylacetoacetate. Acetoacetate + Fumarate <=> 4-Fumarylacetoacetate + H2O (R01364, EC 3.7.1.2). Catalysed by fumarylacetoacetase: Fah (122123424).
Pyruvate <=> Phosphoenolpyruvate. ATP + Pyruvate <=> ADP + Phosphoenolpyruvate (R00200, EC 2.7.1.40). Catalysed by pyruvate kinase: Pkm (122122924).
Pyruvate <=> Acetyl-CoA. Pyruvate + CoA + NAD+ <=> Acetyl-CoA + CO2 + NADH + H+ (R00209, EC 1.2.1.104). Catalysed by pyruvate dehydrogenase E1 component subunit alpha: Pdha1 (122100098), Pdha2 (122127230); pyruvate dehydrogenase E1 component subunit beta: Pdhb (122107957), 122114478; dihydrolipoyl dehydrogenase: Dld (122111855); pyruvate dehydrogenase E2 component (dihydrolipoyllysine-residue acetyltransferase): Dlat (122110250).
Succinate semialdehyde <=> Succinate. Succinate semialdehyde + NAD+ + H2O <=> Succinate + NADH + H+ (R00713, EC 1.2.1.24). Catalysed by succinate-semialdehyde dehydrogenase: Aldh5a1 (122111057).
Oxaloacetate <=> Phosphoenolpyruvate. GTP + Oxaloacetate <=> GDP + Phosphoenolpyruvate + CO2 (R00431, EC 4.1.1.32). Catalysed by phosphoenolpyruvate carboxykinase (GTP): Pck2 (122113486), Pck1 (122124571).
Oxaloacetate <=> Phosphoenolpyruvate. ITP + Oxaloacetate <=> IDP + Phosphoenolpyruvate + CO2 (R00726, EC 4.1.1.32). Catalysed by phosphoenolpyruvate carboxykinase (GTP): Pck2, Pck1.
L-Glutamate <=> 2-Oxoglutarate. L-Glutamate + NAD+ + H2O <=> 2-Oxoglutarate + Ammonia + NADH + H+ (R00243, EC 1.4.1.3). Catalysed by glutamate dehydrogenase (NAD(P)+): 122106181, Glud1.
2-Oxoglutarate <=> Succinyl-CoA. 2-Oxoglutarate + CoA + NAD+ <=> Succinyl-CoA + CO2 + NADH + H+ (R08549, EC 1.2.1.105). Catalysed by 2-oxoglutarate dehydrogenase E1 component: Ogdhl (122122287), Ogdh (122128090); dihydrolipoyl dehydrogenase: Dld; 2-oxoglutarate dehydrogenase E2 component (dihydrolipoamide succinyltransferase): Dlst (122118651).
L-Glutamate <=> 4-Aminobutanoate. L-Glutamate <=> 4-Aminobutanoate + CO2 (R00261, EC 4.1.1.15). Catalysed by glutamate decarboxylase: Gad2 (122113190), Gad1 (122120095).
4-Aminobutanoate <=> Succinate semialdehyde. 4-Aminobutanoate + 2-Oxoglutarate <=> Succinate semialdehyde + L-Glutamate (R01648, EC 2.6.1.19). Catalysed by 4-aminobutyrate aminotransferase / (S)-3-amino-2-methylpropionate transaminase: Abat (122123908).
L-Glutamate <=> L-Glutamyl-tRNA(Glu). tRNA(Glu) + L-Glutamate + ATP <=> L-Glutamyl-tRNA(Glu) + Diphosphate + AMP (R05578, EC 6.1.1.17). Catalysed by glutamyl-tRNA synthetase: Ears2 (122116151); bifunctional glutamyl/prolyl-tRNA synthetase: Eprs1 (122109175).
5-Aminolevulinate <=> Porphobilinogen. 2 5-Aminolevulinate <=> Porphobilinogen + 2 H2O (R00036, EC 4.2.1.24). Catalysed by porphobilinogen synthase: Alad (122121183).
Porphobilinogen <=> Hydroxymethylbilane. 4 Porphobilinogen + H2O <=> Hydroxymethylbilane + 4 Ammonia (R00084, EC 2.5.1.61). Catalysed by hydroxymethylbilane synthase: Hmbs (122110319).
Hydroxymethylbilane <=> Uroporphyrinogen III. Hydroxymethylbilane <=> Uroporphyrinogen III + H2O (R03165, EC 4.2.1.75). Catalysed by uroporphyrinogen-III synthase: Uros (122126804).
Isocitrate <=> 2-Oxoglutarate. Isocitrate + NAD+ <=> 2-Oxoglutarate + CO2 + NADH + H+ (R00709, EC 1.1.1.41). Catalysed by isocitrate dehydrogenase (NAD+): Idh3g (122097008), 122117861, Idh3b (122120166), Idh3a (122123392).
3-Phospho-D-glycerate <=> 3-Phosphonooxypyruvate. 3-Phospho-D-glycerate + NAD+ <=> 3-Phosphonooxypyruvate + NADH + H+ (R01513, EC 1.1.1.95). Catalysed by D-3-phosphoglycerate dehydrogenase / 2-oxoglutarate reductase: Phgdh (122110924).
D-Ribose 5-phosphate <=> 5-Phospho-alpha-D-ribose 1-diphosphate. ATP + D-Ribose 5-phosphate <=> AMP + 5-Phospho-alpha-D-ribose 1-diphosphate (R01049, EC 2.7.6.1). Catalysed by ribose-phosphate pyrophosphokinase: Prps2 (122108508), Prps1 (122116395), Prps1l1 (122121567).
L-Pipecolate <=> (S)-2,3,4,5-Tetrahydropyridine-2-carboxylate. L-Pipecolate + Oxygen <=> (S)-2,3,4,5-Tetrahydropyridine-2-carboxylate + Hydrogen peroxide (R02204, EC 1.5.3.7). Catalysed by sarcosine oxidase / L-pipecolate oxidase: Pipox (122119191).
L-2-Aminoadipate 6-semialdehyde <=> L-2-Aminoadipate. L-2-Aminoadipate 6-semialdehyde + NAD+ + H2O <=> L-2-Aminoadipate + NADH + H+ (R03102, EC 1.2.1.31). Catalysed by aldehyde dehydrogenase family 7 member A1: Aldh7a1.
L-2-Aminoadipate 6-semialdehyde <=> L-2-Aminoadipate. L-2-Aminoadipate 6-semialdehyde + NADP+ + H2O <=> L-2-Aminoadipate + NADPH + H+ (R03103, EC 1.2.1.31). Catalysed by aldehyde dehydrogenase family 7 member A1: Aldh7a1.
L-Serine <=> 5,10-Methylenetetrahydromethanopterin. L-Serine + 5,6,7,8-Tetrahydromethanopterin <=> 5,10-Methylenetetrahydromethanopterin + Glycine + H2O (R09099, EC 2.1.2.1). Catalysed by glycine hydroxymethyltransferase: Shmt1, Shmt2.
2-Phospho-D-glycerate <=> 3-Phospho-D-glycerate (R01518, EC 5.4.2.11). Catalysed by 2,3-bisphosphoglycerate-dependent phosphoglycerate mutase: Pgam1 (122115715), Pgam2 (122128051); bisphosphoglycerate/phosphoglycerate mutase: Bpgm (122099556), 122125320.
alpha-D-Glucose 6-phosphate <=> beta-D-Fructose 6-phosphate (R02740, EC 5.3.1.9). Catalysed by glucose-6-phosphate isomerase: Gpi.
Homogentisate <=> 4-Maleylacetoacetate. Homogentisate + Oxygen <=> 4-Maleylacetoacetate (R02519, EC 1.13.11.5). Catalysed by homogentisate 1,2-dioxygenase: Hgd (122098146).
4-Maleylacetoacetate <=> 4-Fumarylacetoacetate (R03181, EC 5.2.1.2). Catalysed by maleylacetoacetate isomerase: Gstz1 (122118737).
3-Fumarylpyruvate <=> Fumarate + Pyruvate. 3-Fumarylpyruvate + H2O <=> Fumarate + Pyruvate (R01085, EC 3.7.1.5). Catalysed by acylpyruvate hydrolase: Fahd1 (122123788).
Gentisate aldehyde <=> 2,5-Dihydroxybenzoate. 2,5-Dihydroxybenzoate + Hydrogen peroxide <=> Gentisate aldehyde + Oxygen + H2O (R02657, EC 1.2.3.1). Catalysed by aldehyde oxidase: 122096444, Aox1 (122096445), 122096446, 122096447.
S-(Hydroxymethyl)glutathione <=> S-Formylglutathione. S-(Hydroxymethyl)glutathione + NAD+ <=> S-Formylglutathione + NADH + H+ (R06983, EC 1.1.1.284). Catalysed by S-(hydroxymethyl)glutathione dehydrogenase / alcohol dehydrogenase: 122127177.
S-Formylglutathione <=> Formate. S-Formylglutathione + H2O <=> Formate + Glutathione (R00527, EC 3.1.2.12). Catalysed by S-formylglutathione hydrolase: Esd (122112755).
5-Methyltetrahydrofolate <=> 5,10-Methylenetetrahydrofolate. 5-Methyltetrahydrofolate + NADP+ <=> 5,10-Methylenetetrahydrofolate + NADPH + H+ (R01224, EC 1.5.1.53). Catalysed by methylenetetrahydrofolate reductase (NADPH): Mthfr (122121484).
D-Gluconic acid <=> 6-Phospho-D-gluconate. ATP + D-Gluconic acid <=> ADP + 6-Phospho-D-gluconate (R01737, EC 2.7.1.12). Catalysed by gluconokinase: Idnk (122122114).
Xanthine <=> Urate. Xanthine + NAD+ + H2O <=> Urate + NADH + H+ (R02103, EC 1.17.1.4). Catalysed by xanthine dehydrogenase/oxidase: Xdh (122122529).
Urate <=> 5-Hydroxyisourate. Urate + Oxygen + H2O <=> 5-Hydroxyisourate + Hydrogen peroxide (R02106, EC 1.7.3.3). Catalysed by urate oxidase: 122103685.
5-Hydroxyisourate <=> 5-Hydroxy-2-oxo-4-ureido-2,5-dihydro-1H-imidazole-5-carboxylate. 5-Hydroxyisourate + H2O <=> 5-Hydroxy-2-oxo-4-ureido-2,5-dihydro-1H-imidazole-5-carboxylate (R06601, EC 3.5.2.17). Catalysed by 5-hydroxyisourate hydrolase: 122102593.
Allantoate <=> (S)-Ureidoglycolate + Urea. Allantoate + H2O <=> (S)-Ureidoglycolate + Urea (R02422, EC 3.5.3.4). Catalysed by allantoicase: Allc (122108813).
Ammonia <=> L-Glutamine. ATP + L-Glutamate + Ammonia <=> ADP + Orthophosphate + L-Glutamine (R00253, EC 6.3.1.2). Catalysed by glutamine synthetase: Glul (122103673).
1,3,7-Trimethyluric acid <=> 3,6,8-Trimethylallantoin. 1,3,7-Trimethyluric acid + Oxygen + 2 H2O <=> 3,6,8-Trimethylallantoin + CO2 + Hydrogen peroxide (R07981, EC 1.7.3.3). Catalysed by urate oxidase: 122103685.
3'-Phosphoadenylyl sulfate <=> Adenylyl sulfate. 3'-Phosphoadenylyl sulfate + H2O <=> Adenylyl sulfate + Orthophosphate (R00508, EC 3.1.3.7). Catalysed by 3'(2'), 5'-bisphosphate nucleotidase: Bpnt1 (122109608); Golgi-resident PAP phosphatase: Bpnt2 (122095670).
Sulfite <=> Sulfate. Sulfite + Oxygen + H2O <=> Sulfate + Hydrogen peroxide (R00533, EC 1.8.3.1). Catalysed by sulfite oxidase: Suox (122124261).
Hydrogen sulfide <=> S-Sulfanylglutathione. Hydrogen sulfide + Glutathione + Quinone <=> S-Sulfanylglutathione + Hydroquinone (R11929, EC 1.8.5.8). Catalysed by eukaryotic sulfide quinone oxidoreductase: Sqor (122114642).
S-Sulfanylglutathione <=> Sulfite. S-Sulfanylglutathione + Oxygen + H2O <=> Glutathione + Sulfite (R08678, EC 1.13.11.18). Catalysed by sulfur dioxygenase: Ethe1 (122097429).
Methanethiol <=> Hydrogen sulfide. Methanethiol + Oxygen + H2O <=> Hydrogen sulfide + Formaldehyde + Hydrogen peroxide (R01851, EC 1.8.3.4). Catalysed by methanethiol oxidase: Selenbp1 (122109149).
Thiosulfate <=> Sulfite. Thiosulfate + Cyanide ion <=> Sulfite + Thiocyanate (R01931, EC 2.8.1.1). Catalysed by thiosulfate/3-mercaptopyruvate sulfurtransferase: Mpst (122119144), Tst (122119145).
Carbamoyl phosphate <=> Ammonia + CO2. 2 ATP + Ammonia + CO2 + H2O <=> 2 ADP + Orthophosphate + Carbamoyl phosphate (R00149, EC 6.3.4.16). Catalysed by carbamoyl-phosphate synthase (ammonia): Cps1 (122107420).
D-Glucose 1-phosphate <=> UDP-glucose. UTP + D-Glucose 1-phosphate <=> Diphosphate + UDP-glucose (R00289, EC 2.7.7.9). Catalysed by UTP--glucose-1-phosphate uridylyltransferase: Ugp2 (122117465).
UDP-glucose <=> UDP-glucuronate. UDP-glucose + H2O + 2 NAD+ <=> UDP-glucuronate + 2 NADH + 2 H+ (R00286, EC 1.1.1.22). Catalysed by UDPglucose 6-dehydrogenase: Ugdh (122106869).
O-Phospho-L-serine <=> L-Serine. O-Phospho-L-serine + H2O <=> L-Serine + Orthophosphate (R00582, EC 3.1.3.3). Catalysed by phosphoserine phosphatase: Psph (122114817).
Ethanol <=> Acetaldehyde. Ethanol + NADP+ <=> Acetaldehyde + NADPH + H+ (R00746, EC 1.1.1.2). Catalysed by alcohol dehydrogenase (NADP+): Akr1a1 (122107986).
Ethanol <=> Acetaldehyde. Ethanol + NAD+ <=> Acetaldehyde + NADH + H+ (R00754, EC 1.1.1.1). Catalysed by S-(hydroxymethyl)glutathione dehydrogenase / alcohol dehydrogenase: 122127177.
D-Fructose <=> D-Fructose 1-phosphate. ATP + D-Fructose <=> ADP + D-Fructose 1-phosphate (R00866, EC 2.7.1.3). Catalysed by ketohexokinase: Khk (122122441).
D-Fructose 1-phosphate <=> Glycerone phosphate. D-Fructose 1-phosphate <=> Glycerone phosphate + D-Glyceraldehyde (R02568, EC 4.1.2.13). Catalysed by fructose-bisphosphate aldolase, class I: Aldoa, Aldoc, Aldob.
alpha-D-Glucose <=> beta-D-Glucose (R01602, EC 5.1.3.3). Catalysed by aldose 1-epimerase: Galm (122104581).
D-Glucono-1,5-lactone <=> D-Gluconic acid. D-Glucono-1,5-lactone + H2O <=> D-Gluconic acid (R01519, EC 3.1.1.17). Catalysed by gluconolactonase: Rgn (122111720).
beta-D-Glucose <=> beta-D-Glucose 6-phosphate. ATP + beta-D-Glucose <=> ADP + beta-D-Glucose 6-phosphate (R01600, EC 2.7.1.1, 2.7.1.2). Catalysed by hexokinase: Hk3 (122096516), 122098737, Hk1 (122122251), Hkdc1 (122122283), Hk2 (122125146); glucokinase: Gck (122128065).
beta-D-Glucose <=> beta-D-Glucose 6-phosphate. beta-D-Glucose + ADP <=> beta-D-Glucose 6-phosphate + AMP (R09086, EC 2.7.1.147). Catalysed by ADP-dependent glucokinase: Adpgk (122122980).
alpha-D-Glucose <=> alpha-D-Glucose 6-phosphate. ATP + alpha-D-Glucose <=> ADP + alpha-D-Glucose 6-phosphate (R01786, EC 2.7.1.1, 2.7.1.2). Catalysed by hexokinase: Hk3, 122098737, Hk1, Hkdc1, Hk2; glucokinase: Gck.
alpha-D-Glucose <=> alpha-D-Glucose 6-phosphate. alpha-D-Glucose + ADP <=> alpha-D-Glucose 6-phosphate + AMP (R09085, EC 2.7.1.147). Catalysed by ADP-dependent glucokinase: Adpgk.
D-Glucose 1-phosphate <=> alpha-D-Glucose 6-phosphate (R00959, EC 5.4.2.2). Catalysed by phosphoglucomutase: Pgm1 (122108898); phosphoglucomutase / phosphopentomutase: Pgm2 (122106884).
Butanoyl-CoA <=> Crotonoyl-CoA. Butanoyl-CoA + FAD <=> FADH2 + Crotonoyl-CoA (R01175, EC 1.3.8.1). Catalysed by butyryl-CoA dehydrogenase: Acads (122099046).
Benzoyl phosphate <=> Benzoate. Benzoyl phosphate + H2O <=> Benzoate + Orthophosphate (R01421, EC 3.6.1.7). Catalysed by acylphosphatase: Acyp2 (122117507), Acyp1 (122118661).
Pyridoxal <=> 4-Pyridoxate. Pyridoxal + Oxygen + H2O <=> 4-Pyridoxate + Hydrogen peroxide (R01709, EC 1.2.3.1). Catalysed by aldehyde oxidase: 122096444, Aox1, 122096446, 122096447.
Pyridoxamine <=> Pyridoxal. Pyridoxamine + H2O + Oxygen <=> Pyridoxal + Ammonia + Hydrogen peroxide (R01710, EC 1.4.3.5). Catalysed by pyridoxamine 5'-phosphate oxidase: Pnpo (122100669).
Pyridoxine <=> Pyridoxal. Pyridoxine + Oxygen <=> Pyridoxal + Hydrogen peroxide (R01711, EC 1.4.3.5). Catalysed by pyridoxamine 5'-phosphate oxidase: Pnpo.
L-Threonine <=> Glycine. L-Threonine <=> Glycine + Acetaldehyde (R00751, EC 4.1.2.48). Catalysed by threonine aldolase: 122096601, 122097898.
(S)-Lactate <=> Pyruvate. (S)-Lactate + NAD+ <=> Pyruvate + NADH + H+ (R00703, EC 1.1.1.27). Catalysed by L-lactate dehydrogenase: Ldhb (122102626), Ldha (122117643), 122117646, 122127561.
epsilon-Caprolactone <=> 6-Hydroxyhexanoic acid. epsilon-Caprolactone + H2O <=> 6-Hydroxyhexanoic acid (R03751, EC 3.1.1.17). Catalysed by gluconolactonase: Rgn.
6-Hydroxyhexanoic acid <=> Adipate semialdehyde. 6-Hydroxyhexanoic acid + NADP+ <=> Adipate semialdehyde + NADPH + H+ (R05231, EC 1.1.1.2). Catalysed by alcohol dehydrogenase (NADP+): Akr1a1.
3-Hydroxy-3-(4-methylpent-3-en-1-yl)glutaryl-CoA <=> 7-Methyl-3-oxo-6-octenoyl-CoA. 3-Hydroxy-3-(4-methylpent-3-en-1-yl)glutaryl-CoA <=> 7-Methyl-3-oxo-6-octenoyl-CoA + Acetate (R08090, EC 4.1.3.4). Catalysed by hydroxymethylglutaryl-CoA lyase: Hmgcl (122115174), Hmgcll1 (122122643).
3-Hydroxy-5-methylhex-4-enoyl-CoA <=> 5-Methyl-3-oxo-4-hexenoyl-CoA. 3-Hydroxy-5-methylhex-4-enoyl-CoA + NAD+ <=> 5-Methyl-3-oxo-4-hexenoyl-CoA + NADH + H+ (R08094, EC 1.1.1.35). Catalysed by 3-hydroxyacyl-CoA dehydrogenase: Hadh.
O-Phospho-L-serine <=> 3-Phosphonooxypyruvate. O-Phospho-L-serine + 2-Oxoglutarate <=> 3-Phosphonooxypyruvate + L-Glutamate (R04173, EC 2.6.1.52). Catalysed by phosphoserine aminotransferase: Psat1 (122095117).
Protoanemonin <=> cis-Acetylacrylate. Protoanemonin + H2O <=> cis-Acetylacrylate (R05510, EC 3.1.1.45). Catalysed by carboxymethylenebutenolidase: Cmbl (122121013).
cis-4-Carboxymethylenebut-2-en-4-olide <=> 2-Maleylacetate. cis-4-Carboxymethylenebut-2-en-4-olide + H2O <=> 2-Maleylacetate (R03893, EC 3.1.1.45). Catalysed by carboxymethylenebutenolidase: Cmbl.
Chloroacetaldehyde <=> Chloroacetic acid. Chloroacetaldehyde + NAD+ + H2O <=> Chloroacetic acid + NADH + H+ (R05286, EC 1.2.1.3). Catalysed by aldehyde dehydrogenase (NAD+): Aldh2, Aldh3a2, Aldh1b1.
trans-3-Chloro-2-propene-1-ol <=> trans-3-Chloroallyl aldehyde. trans-3-Chloro-2-propene-1-ol + NAD+ <=> trans-3-Chloroallyl aldehyde + NADH + H+ (R05233, EC 1.1.1.1). Catalysed by S-(hydroxymethyl)glutathione dehydrogenase / alcohol dehydrogenase: 122127177.
trans-3-Chloroallyl aldehyde <=> trans-3-Chloroacrylic acid. trans-3-Chloroallyl aldehyde + H2O <=> trans-3-Chloroacrylic acid + 2 H+ (R05237, EC 1.2.1.3). Catalysed by aldehyde dehydrogenase (NAD+): Aldh2, Aldh3a2, Aldh1b1.
cis-3-Chloro-2-propene-1-ol <=> cis-3-Chloroallyl aldehyde. cis-3-Chloro-2-propene-1-ol + NAD+ <=> cis-3-Chloroallyl aldehyde + NADH + H+ (R05234, EC 1.1.1.1). Catalysed by S-(hydroxymethyl)glutathione dehydrogenase / alcohol dehydrogenase: 122127177.
cis-3-Chloroallyl aldehyde <=> cis-3-Chloroacrylic acid. cis-3-Chloroallyl aldehyde + H2O <=> cis-3-Chloroacrylic acid + 2 H+ (R05238, EC 1.2.1.3). Catalysed by aldehyde dehydrogenase (NAD+): Aldh2, Aldh3a2, Aldh1b1.
Phenylacetaldehyde <=> Phenylacetic acid. Phenylacetaldehyde + NAD+ + H2O <=> Phenylacetic acid + NADH + H+ (R02536, EC 1.2.1.5). Catalysed by aldehyde dehydrogenase (NAD(P)+): Aldh3a1, Aldh3b1, Aldh3b2.
Phenylacetaldehyde <=> Phenylacetic acid. Phenylacetaldehyde + NADP+ + H2O <=> Phenylacetic acid + NADPH + H+ (R02537, EC 1.2.1.5). Catalysed by aldehyde dehydrogenase (NAD(P)+): Aldh3a1, Aldh3b1, Aldh3b2.
cis-2-Chloro-4-carboxymethylenebut-2-en-1,4-olide <=> 2-Chloromaleylacetate. cis-2-Chloro-4-carboxymethylenebut-2-en-1,4-olide + H2O <=> 2-Chloromaleylacetate (R05511, EC 3.1.1.45). Catalysed by carboxymethylenebutenolidase: Cmbl.
trans-4-Carboxymethylenebut-2-en-4-olide <=> 2-Maleylacetate. trans-4-Carboxymethylenebut-2-en-4-olide + H2O <=> 2-Maleylacetate (R06838, EC 3.1.1.45). Catalysed by carboxymethylenebutenolidase: Cmbl.
2,5-Dichloro-carboxymethylenebut-2-en-4-olide <=> 2,5-Dichloro-4-oxohex-2-enedioate. 2,5-Dichloro-carboxymethylenebut-2-en-4-olide + H2O <=> 2,5-Dichloro-4-oxohex-2-enedioate (R06835, EC 3.1.1.45). Catalysed by carboxymethylenebutenolidase: Cmbl.
1-Hydroxymethylnaphthalene <=> 1-Naphthaldehyde. 1-Hydroxymethylnaphthalene + NAD+ <=> 1-Naphthaldehyde + NADH + H+ (R06917, EC 1.1.1.1). Catalysed by S-(hydroxymethyl)glutathione dehydrogenase / alcohol dehydrogenase: 122127177.
(2-Naphthyl)methanol <=> 2-Naphthaldehyde. (2-Naphthyl)methanol + NAD+ <=> 2-Naphthaldehyde + NADH + H+ (R06927, EC 1.1.1.1). Catalysed by S-(hydroxymethyl)glutathione dehydrogenase / alcohol dehydrogenase: 122127177.
2,4-Diamino-6-nitrotoluene <=> 4-Acetamido-2-amino-6-nitrotoluene. 2,4-Diamino-6-nitrotoluene + Acetyl-CoA <=> 4-Acetamido-2-amino-6-nitrotoluene + CoA (R08036, EC 2.3.1.5). Catalysed by arylamine N-acetyltransferase: 122126233, 122126857, 122126940.
5-Fluoromuconolactone <=> 2-Maleylacetate. 5-Fluoromuconolactone + H2O <=> 2-Maleylacetate + Hydrofluoric acid (R08120, EC 3.1.1.45). Catalysed by carboxymethylenebutenolidase: Cmbl.
4-Fluoromuconolactone <=> 2-Maleylacetate. 4-Fluoromuconolactone + H2O <=> 2-Maleylacetate + Hydrofluoric acid (R08121, EC 3.1.1.45). Catalysed by carboxymethylenebutenolidase: Cmbl.
L-Fucose <=> L-Fucono-1,5-lactone. L-Fucose + NAD+ <=> L-Fucono-1,5-lactone + NADH + H+ (R08926, EC 1.1.1.122). Catalysed by D-threo-aldose 1-dehydrogenase: Hsd17b14 (122125796).
L-Fuconate <=> 2-Dehydro-3-deoxy-L-fuconate. L-Fuconate <=> 2-Dehydro-3-deoxy-L-fuconate + H2O (R03688, EC 4.2.1.68). Catalysed by L-fuconate dehydratase: Enosf1 (122104387).
2,3,5-Trichlorodienelactone <=> 2,3,5-Trichloromaleylacetate. 2,3,5-Trichlorodienelactone + H2O <=> 2,3,5-Trichloromaleylacetate (R09136, EC 3.1.1.45). Catalysed by carboxymethylenebutenolidase: Cmbl.
3-Chloro-2-methyldienelactone <=> 3-Chloro-2-methylmaleylacetate. 3-Chloro-2-methyldienelactone + H2O <=> 3-Chloro-2-methylmaleylacetate (R09220, EC 3.1.1.45). Catalysed by carboxymethylenebutenolidase: Cmbl.
2-Chloro-5-methyl-cis-dienelactone <=> 2-Chloro-5-methylmaleylacetate. 2-Chloro-5-methyl-cis-dienelactone + H2O <=> 2-Chloro-5-methylmaleylacetate (R09222, EC 3.1.1.45). Catalysed by carboxymethylenebutenolidase: Cmbl.

Other genes on the map:
Amacr (122116992): alpha-methylacyl-CoA racemase [K01796; EC 5.1.99.4]
Fuom (122127832): fucose mutarotase isoform X1 [K02431; EC 5.1.3.29]
Pdhx (122117698): dihydrolipoamide dehydrogenase-binding protein of pyruvate dehydrogenase complex [K13997]

Modules complete in this genome:
Pentose phosphate pathway (Pentose phosphate cycle) (M00004)
Pentose phosphate pathway, oxidative phase, glucose-6P => ribulose-5P (M00006)
Pentose phosphate pathway, non-oxidative phase, fructose-6P => ribose-5P (M00007)
